A KEGG organism pathway
Organism: Thiorhodovibrio litoralis (Prokaryotes > Bacteria > other Gammaproteobacteria > Thiorhodovibrio)
Genes are placed on KEGG's reference pathway by orthology. The organism may not use every step.

Reaction sequence 1
1. Acetyl-[acyl-carrier protein] + Malonyl-[acyl-carrier protein] => Acetoacetyl-[acp]. Acetyl-[acyl-carrier protein] + Malonyl-[acyl-carrier protein] <=> Acetoacetyl-[acp] + CO2 + Acyl-carrier protein (R04355, EC 2.3.1.179). Catalysed by 3-oxoacyl-[acyl-carrier-protein] synthase II: fabF (Thiosp_03760).
2. Acetoacetyl-[acp] => (3R)-3-Hydroxybutanoyl-[acyl-carrier protein]. (3R)-3-Hydroxybutanoyl-[acyl-carrier protein] + NADP+ <=> Acetoacetyl-[acp] + NADPH + H+ (R04533, EC 1.1.1.100). Catalysed by 3-oxoacyl-[acyl-carrier protein] reductase: fabG_2 (Thiosp_03762), fabG_3 (Thiosp_04008).
3. (3R)-3-Hydroxybutanoyl-[acyl-carrier protein] => But-2-enoyl-[acyl-carrier protein]. (3R)-3-Hydroxybutanoyl-[acyl-carrier protein] <=> But-2-enoyl-[acyl-carrier protein] + H2O (R04428, EC 4.2.1.59). Catalysed by 3-hydroxyacyl-[acyl-carrier protein] dehydratase / trans-2-decenoyl-[acyl-carrier protein] isomerase: fabA (Thiosp_04392); 3-hydroxyacyl-[acyl-carrier-protein] dehydratase: fabZ (Thiosp_00660).
4. But-2-enoyl-[acyl-carrier protein] => Butyryl-[acp]. Butyryl-[acp] + NAD+ <=> But-2-enoyl-[acyl-carrier protein] + NADH + H+ (R04429, EC 1.3.1.9). Catalysed by enoyl-[acyl-carrier protein] reductase I: fabI (Thiosp_04418). Alternatively: Butyryl-[acp] + NADP+ <=> But-2-enoyl-[acyl-carrier protein] + NADPH + H+ (R04430, EC 1.3.1.10). Catalysed by enoyl-[acyl-carrier protein] reductase I: fabI.
5. Butyryl-[acp] + Malonyl-[acyl-carrier protein] => 3-Oxohexanoyl-[acp]. Butyryl-[acp] + Malonyl-[acyl-carrier protein] <=> 3-Oxohexanoyl-[acp] + CO2 + Acyl-carrier protein (R04952, EC 2.3.1.179). Catalysed by 3-oxoacyl-[acyl-carrier-protein] synthase II: fabF.
6. 3-Oxohexanoyl-[acp] => (3R)-3-Hydroxyhexanoyl-[acyl-carrier protein]. (3R)-3-Hydroxyhexanoyl-[acyl-carrier protein] + NADP+ <=> 3-Oxohexanoyl-[acp] + NADPH + H+ (R04953, EC 1.1.1.100). Catalysed by 3-oxoacyl-[acyl-carrier protein] reductase: fabG_2, fabG_3.
7. (3R)-3-Hydroxyhexanoyl-[acyl-carrier protein] => trans-Hex-2-enoyl-[acp]. (3R)-3-Hydroxyhexanoyl-[acyl-carrier protein] <=> trans-Hex-2-enoyl-[acp] + H2O (R04954, EC 4.2.1.59). Catalysed by 3-hydroxyacyl-[acyl-carrier protein] dehydratase / trans-2-decenoyl-[acyl-carrier protein] isomerase: fabA; 3-hydroxyacyl-[acyl-carrier-protein] dehydratase: fabZ.
8. trans-Hex-2-enoyl-[acp] => Hexanoyl-[acp]. Hexanoyl-[acp] + NAD+ <=> trans-Hex-2-enoyl-[acp] + NADH + H+ (R04955, EC 1.3.1.9). Catalysed by enoyl-[acyl-carrier protein] reductase I: fabI. Alternatively: Hexanoyl-[acp] + NADP+ <=> trans-Hex-2-enoyl-[acp] + NADPH + H+ (R04956, EC 1.3.1.10). Catalysed by enoyl-[acyl-carrier protein] reductase I: fabI.
9. Hexanoyl-[acp] + Malonyl-[acyl-carrier protein] => 3-Oxooctanoyl-[acp]. Hexanoyl-[acp] + Malonyl-[acyl-carrier protein] <=> 3-Oxooctanoyl-[acp] + CO2 + Acyl-carrier protein (R04957, EC 2.3.1.179). Catalysed by 3-oxoacyl-[acyl-carrier-protein] synthase II: fabF.
10. 3-Oxooctanoyl-[acp] => (3R)-3-Hydroxyoctanoyl-[acyl-carrier protein]. (3R)-3-Hydroxyoctanoyl-[acyl-carrier protein] + NADP+ <=> 3-Oxooctanoyl-[acp] + NADPH + H+ (R04536, EC 1.1.1.100). Catalysed by 3-oxoacyl-[acyl-carrier protein] reductase: fabG_2, fabG_3.
11. (3R)-3-Hydroxyoctanoyl-[acyl-carrier protein] => trans-Oct-2-enoyl-[acp]. (3R)-3-Hydroxyoctanoyl-[acyl-carrier protein] <=> trans-Oct-2-enoyl-[acp] + H2O (R04537, EC 4.2.1.59). Catalysed by 3-hydroxyacyl-[acyl-carrier protein] dehydratase / trans-2-decenoyl-[acyl-carrier protein] isomerase: fabA; 3-hydroxyacyl-[acyl-carrier-protein] dehydratase: fabZ.
12. trans-Oct-2-enoyl-[acp] => Octanoyl-[acp]. Octanoyl-[acp] + NAD+ <=> trans-Oct-2-enoyl-[acp] + NADH + H+ (R04958, EC 1.3.1.9). Catalysed by enoyl-[acyl-carrier protein] reductase I: fabI. Alternatively: Octanoyl-[acp] + NADP+ <=> trans-Oct-2-enoyl-[acp] + NADPH + H+ (R04959, EC 1.3.1.10). Catalysed by enoyl-[acyl-carrier protein] reductase I: fabI.
13. Octanoyl-[acp] + Malonyl-[acyl-carrier protein] => 3-Oxodecanoyl-[acp]. Octanoyl-[acp] + Malonyl-[acyl-carrier protein] <=> 3-Oxodecanoyl-[acp] + CO2 + Acyl-carrier protein (R04960, EC 2.3.1.179). Catalysed by 3-oxoacyl-[acyl-carrier-protein] synthase II: fabF.
14. 3-Oxodecanoyl-[acp] => (3R)-3-Hydroxydecanoyl-[acyl-carrier protein]. (3R)-3-Hydroxydecanoyl-[acyl-carrier protein] + NADP+ <=> 3-Oxodecanoyl-[acp] + NADPH (R04534, EC 1.1.1.100). Catalysed by 3-oxoacyl-[acyl-carrier protein] reductase: fabG_2, fabG_3.
15. (3R)-3-Hydroxydecanoyl-[acyl-carrier protein] => trans-Dec-2-enoyl-[acp]. (3R)-3-Hydroxydecanoyl-[acyl-carrier protein] <=> trans-Dec-2-enoyl-[acp] + H2O (R04535, EC 4.2.1.59). Catalysed by 3-hydroxyacyl-[acyl-carrier protein] dehydratase / trans-2-decenoyl-[acyl-carrier protein] isomerase: fabA; 3-hydroxyacyl-[acyl-carrier-protein] dehydratase: fabZ.
16. trans-Dec-2-enoyl-[acp] => Decanoyl-[acp]. Decanoyl-[acp] + NAD+ <=> trans-Dec-2-enoyl-[acp] + NADH + H+ (R04961, EC 1.3.1.9). Catalysed by enoyl-[acyl-carrier protein] reductase I: fabI. Alternatively: Decanoyl-[acp] + NADP+ <=> trans-Dec-2-enoyl-[acp] + NADPH + H+ (R04962, EC 1.3.1.10). Catalysed by enoyl-[acyl-carrier protein] reductase I: fabI.
17. Decanoyl-[acp] + Malonyl-[acyl-carrier protein] => 3-Oxododecanoyl-[acp]. Decanoyl-[acp] + Malonyl-[acyl-carrier protein] <=> 3-Oxododecanoyl-[acp] + CO2 + Acyl-carrier protein (R04963, EC 2.3.1.179). Catalysed by 3-oxoacyl-[acyl-carrier-protein] synthase II: fabF.
18. 3-Oxododecanoyl-[acp] => (3R)-3-Hydroxydodecanoyl-[acyl-carrier protein]. (3R)-3-Hydroxydodecanoyl-[acyl-carrier protein] + NADP+ <=> 3-Oxododecanoyl-[acp] + NADPH + H+ (R04964, EC 1.1.1.100). Catalysed by 3-oxoacyl-[acyl-carrier protein] reductase: fabG_2, fabG_3.
19. (3R)-3-Hydroxydodecanoyl-[acyl-carrier protein] => trans-Dodec-2-enoyl-[acp]. (3R)-3-Hydroxydodecanoyl-[acyl-carrier protein] <=> trans-Dodec-2-enoyl-[acp] + H2O (R04965, EC 4.2.1.59). Catalysed by 3-hydroxyacyl-[acyl-carrier protein] dehydratase / trans-2-decenoyl-[acyl-carrier protein] isomerase: fabA; 3-hydroxyacyl-[acyl-carrier-protein] dehydratase: fabZ.
20. trans-Dodec-2-enoyl-[acp] => Dodecanoyl-[acyl-carrier protein]. Dodecanoyl-[acyl-carrier protein] + NAD+ <=> trans-Dodec-2-enoyl-[acp] + NADH + H+ (R04724, EC 1.3.1.9). Catalysed by enoyl-[acyl-carrier protein] reductase I: fabI. Alternatively: Dodecanoyl-[acyl-carrier protein] + NADP+ <=> trans-Dodec-2-enoyl-[acp] + NADPH + H+ (R04725, EC 1.3.1.10). Catalysed by enoyl-[acyl-carrier protein] reductase I: fabI.
21. Dodecanoyl-[acyl-carrier protein] + Malonyl-[acyl-carrier protein] => 3-Oxotetradecanoyl-[acp]. Dodecanoyl-[acyl-carrier protein] + Malonyl-[acyl-carrier protein] <=> 3-Oxotetradecanoyl-[acp] + CO2 + Acyl-carrier protein (R04726, EC 2.3.1.179). Catalysed by 3-oxoacyl-[acyl-carrier-protein] synthase II: fabF.
22. 3-Oxotetradecanoyl-[acp] => (3R)-3-Hydroxytetradecanoyl-[acyl-carrier protein]. (3R)-3-Hydroxytetradecanoyl-[acyl-carrier protein] + NADP+ <=> 3-Oxotetradecanoyl-[acp] + NADPH + H+ (R04566, EC 1.1.1.100). Catalysed by 3-oxoacyl-[acyl-carrier protein] reductase: fabG_2, fabG_3.
23. (3R)-3-Hydroxytetradecanoyl-[acyl-carrier protein] => trans-Tetradec-2-enoyl-[acp]. (3R)-3-Hydroxytetradecanoyl-[acyl-carrier protein] <=> trans-Tetradec-2-enoyl-[acp] + H2O (R04568, EC 4.2.1.59). Catalysed by 3-hydroxyacyl-[acyl-carrier protein] dehydratase / trans-2-decenoyl-[acyl-carrier protein] isomerase: fabA; 3-hydroxyacyl-[acyl-carrier-protein] dehydratase: fabZ.
24. trans-Tetradec-2-enoyl-[acp] => Tetradecanoyl-[acp]. Tetradecanoyl-[acp] + NAD+ <=> trans-Tetradec-2-enoyl-[acp] + NADH + H+ (R04966, EC 1.3.1.9). Catalysed by enoyl-[acyl-carrier protein] reductase I: fabI. Alternatively: Tetradecanoyl-[acp] + NADP+ <=> trans-Tetradec-2-enoyl-[acp] + NADPH + H+ (R04967, EC 1.3.1.10). Catalysed by enoyl-[acyl-carrier protein] reductase I: fabI.
25. Tetradecanoyl-[acp] + Malonyl-[acyl-carrier protein] => 3-Oxohexadecanoyl-[acp]. Tetradecanoyl-[acp] + Malonyl-[acyl-carrier protein] <=> 3-Oxohexadecanoyl-[acp] + CO2 + Acyl-carrier protein (R04968, EC 2.3.1.179). Catalysed by 3-oxoacyl-[acyl-carrier-protein] synthase II: fabF.
26. 3-Oxohexadecanoyl-[acp] => (3R)-3-Hydroxypalmitoyl-[acyl-carrier protein]. (3R)-3-Hydroxypalmitoyl-[acyl-carrier protein] + NADP+ <=> 3-Oxohexadecanoyl-[acp] + NADPH + H+ (R04543, EC 1.1.1.100). Catalysed by 3-oxoacyl-[acyl-carrier protein] reductase: fabG_2, fabG_3.
27. (3R)-3-Hydroxypalmitoyl-[acyl-carrier protein] => trans-Hexadec-2-enoyl-[acp]. (3R)-3-Hydroxypalmitoyl-[acyl-carrier protein] <=> trans-Hexadec-2-enoyl-[acp] + H2O (R04544, EC 4.2.1.59). Catalysed by 3-hydroxyacyl-[acyl-carrier protein] dehydratase / trans-2-decenoyl-[acyl-carrier protein] isomerase: fabA; 3-hydroxyacyl-[acyl-carrier-protein] dehydratase: fabZ.
28. trans-Hexadec-2-enoyl-[acp] => Hexadecanoyl-[acp]. Hexadecanoyl-[acp] + NAD+ <=> trans-Hexadec-2-enoyl-[acp] + NADH + H+ (R04969, EC 1.3.1.9). Catalysed by enoyl-[acyl-carrier protein] reductase I: fabI. Alternatively: Hexadecanoyl-[acp] + NADP+ <=> trans-Hexadec-2-enoyl-[acp] + NADPH + H+ (R04970, EC 1.3.1.10). Catalysed by enoyl-[acyl-carrier protein] reductase I: fabI.

Reaction sequence 2 (genes listed for only part of it)
1. Acetyl-CoA => Malonyl-CoA. ATP + Acetyl-CoA + HCO3- <=> ADP + Orthophosphate + Malonyl-CoA (R00742, EC 6.4.1.2). Catalysed by acetyl-CoA carboxylase, biotin carboxylase subunit: accC (Thiosp_01172); acetyl-CoA carboxylase carboxyl transferase subunit alpha: accA (Thiosp_01621); acetyl-CoA carboxylase carboxyl transferase subunit beta: accD (Thiosp_02558); acetyl-CoA carboxylase biotin carboxyl carrier protein: accB (Thiosp_01173).
2. Malonyl-CoA => Malonyl-[acyl-carrier protein]. Malonyl-CoA + Acyl-carrier protein <=> CoA + Malonyl-[acyl-carrier protein] (R01626, EC 2.3.1.39). Catalysed by [acyl-carrier-protein] S-malonyltransferase: fabD (Thiosp_03763).
3. From the substrate of step 1: Acetyl-CoA => Acetyl-[acyl-carrier protein]. Reaction R01624. No gene is listed for this step.
4. Acetyl-[acyl-carrier protein] + Malonyl-[acyl-carrier protein] => Acetoacetyl-[acp]. Reaction R04355 (fabF), as in step 1 of reaction sequence 1.
Alternative to steps 3-4: Acetyl-CoA + Malonyl-[acyl-carrier protein] => Acetoacetyl-[acp]. Acetyl-CoA + Malonyl-[acyl-carrier protein] <=> Acetoacetyl-[acp] + CoA + CO2 (R10707, EC 2.3.1.180). Catalysed by 3-oxoacyl-[acyl-carrier-protein] synthase III: fabH (Thiosp_03764).

Further reactions
Hexadecanoic acid => Palmitoyl-CoA. ATP + Hexadecanoic acid + CoA <=> AMP + Palmitoyl-CoA + Diphosphate (R01280, EC 6.2.1.3). Catalysed by long-chain-fatty-acid---CoA ligase: Thiosp_00271, lcfB (Thiosp_04326).
Hexadecanoyl-[acp] => 3-Oxostearoyl-[acp]. Hexadecanoyl-[acp] + Malonyl-[acyl-carrier protein] <=> 3-Oxostearoyl-[acp] + Acyl-carrier protein + CO2 (R07762, EC 2.3.1.179). Catalysed by 3-oxoacyl-[acyl-carrier-protein] synthase II: fabF.
3-Oxostearoyl-[acp] => (3R)-3-Hydroxyoctadecanoyl-[acyl-carrier protein]. 3-Oxostearoyl-[acp] + NADPH + H+ <=> (3R)-3-Hydroxyoctadecanoyl-[acyl-carrier protein] + NADP+ (R07763, EC 1.1.1.100). Catalysed by 3-oxoacyl-[acyl-carrier protein] reductase: fabG_2, fabG_3.
(3R)-3-Hydroxyoctadecanoyl-[acyl-carrier protein] => (2E)-Octadecenoyl-[acp]. (3R)-3-Hydroxyoctadecanoyl-[acyl-carrier protein] <=> (2E)-Octadecenoyl-[acp] + H2O (R07764, EC 2.3.1.-, 4.2.1.-). Catalysed by 3-hydroxyacyl-[acyl-carrier-protein] dehydratase: fabZ.
(2E)-Octadecenoyl-[acp] => Octadecanoyl-[acyl-carrier protein]. (2E)-Octadecenoyl-[acp] + NADH + H+ <=> Octadecanoyl-[acyl-carrier protein] + NAD+ (R07765, EC 1.3.1.9). Catalysed by enoyl-[acyl-carrier protein] reductase I: fabI.
Links Stearoyl-CoA and Oleoyl-CoA. Stearoyl-CoA + 2 Ferrocytochrome b5 + Oxygen + 2 H+ <=> Oleoyl-CoA + 2 Ferricytochrome b5 + 2 H2O (R02222, EC 1.14.19.1). Catalysed by stearoyl-CoA desaturase (Delta-9 desaturase): Thiosp_01497.

The pathway described above: Fatty acid metabolism - Thiorhodovibrio litoralis
KEGG pathway tlr01212
Class: Pathway map

Modules complete in this genome
beta-Oxidation, acyl-CoA synthesis (M00086)
Fatty acid biosynthesis, initiation (M00082)
Fatty acid biosynthesis, elongation (M00083)
